Pathway: Sulfur cycle - Geobacillus sp. GHH01
KEGG pathway ggh01320
Organism: Geobacillus sp. GHH01 (Prokaryotes > Bacteria > Bacilli > Geobacillus)
Derived from the reference map by orthology, which does not show that the pathway is active here.
Class: Pathway map

Assimilatory sulfate reduction, sulfate => H2S (module M00176, complete in this genome):
Step 1: Sulfate => Adenylyl sulfate. ATP + Sulfate <=> Diphosphate + Adenylyl sulfate (R00529, EC 2.7.7.4). Catalysed by sulfate adenylyltransferase: sat (GHH_c04310).
Step 2: Adenylyl sulfate => 3'-Phosphoadenylyl sulfate. ATP + Adenylyl sulfate <=> ADP + 3'-Phosphoadenylyl sulfate (R00509, EC 2.7.1.25). Catalysed by adenylylsulfate kinase: cysC (GHH_c04300).
Step 3: 3'-Phosphoadenylyl sulfate => Sulfite. Thioredoxin + 3'-Phosphoadenylyl sulfate <=> Thioredoxin disulfide + Sulfite + Adenosine 3',5'-bisphosphate (R02021, EC 1.8.4.8). Catalysed by phosphoadenosine phosphosulfate reductase: cysH (GHH_c04330).
Step 4: Sulfite => Hydrogen sulfide. Hydrogen sulfide + 3 NADP+ + 3 H2O <=> Sulfite + 3 NADPH + 3 H+ (R00858, EC 1.8.1.2). Catalysed by sulfite reductase (NADPH) flavoprotein alpha-component: cysJ (GHH_c13930); sulfite reductase (NADPH) hemoprotein beta-component: cysI (GHH_c13940).

Further reactions:
Hydrogen sulfide => L-Cysteine. O-Acetyl-L-serine + Hydrogen sulfide <=> L-Cysteine + Acetate (R00897, EC 2.5.1.47). Catalysed by cysteine synthase: cysK (GHH_c00760), ytkP (GHH_c15420).

Modules complete in this genome:
Cysteine biosynthesis, serine => cysteine (M00021)
Assimilatory sulfate reduction, sulfate => H2S (M00176)
